One subsystem of GCF_042847175.1 (pascalaldo/bigg_models_data), a genome-scale metabolic model of an organism or community that the file does not name: 11 reactions and 9 genes.
The model file names no subsystems; reactions are grouped by the subsystem or pathway that their identifiers have in BiGG, VMH, KEGG or MetaCyc, so a group may be only a fragment of its pathway.

1. Cardiolipin synthase (n-C16:0)
   2 Phosphatidylglycerol (dihexadecanoyl, n-C16:0) ⇌ Cardiolipin (tetrahexadecanoyl, n-C16:0) + Glycerol  (cytosol)
   Genes: CLOINNGCF_042847175_13960

2. CLS
   CDP-1,2-dihexadecanoylglycerol + Phosphatidylglycerol (dihexadecanoyl, n-C16:0) ⇌ Cardiolipin (tetrahexadecanoyl, n-C16:0) + CMP + H+  (cytosol)

3. Diacylglycerol kinase (n-C16:0), EC 2.7.1.107
   1,2-Diacyl-sn-glycerol (dihexadecanoyl, n-C16:0) + ATP → ADP + H+ + 1,2-dihexadecanoyl-sn-glycerol 3-phosphate  (cytosol)
   Genes: CLOINNGCF_042847175_11540

4. CDP-diacylglycerol synthetase (n-C16:0), EC 2.7.7.41
   CTP + H+ + 1,2-dihexadecanoyl-sn-glycerol 3-phosphate → CDP-1,2-dihexadecanoylglycerol + Diphosphate  (cytosol)
   Genes: CLOINNGCF_042847175_10320 or CLOINNGCF_042847175_12295

5. Phosphatidylglycerol synthase (n-C16:0), EC 2.7.8.5
   CDP-1,2-dihexadecanoylglycerol + Glycerol 3-phosphate → CMP + H+ + Phosphatidylglycerophosphate (dihexadecanoyl, n-C16:0)  (cytosol)
   Genes: CLOINNGCF_042847175_15030

6. Glycerol 3 phosphate dehydrogenase  NAD, EC 1.1.1.8, 1.1.1.94
   Dihydroxyacetone phosphate + H+ + Nicotinamide adenine dinucleotide - reduced ⇌ Glycerol 3-phosphate + Nicotinamide adenine dinucleotide  (cytosol)
   Genes: CLOINNGCF_042847175_01290 or CLOINNGCF_042847175_10060 or CLOINNGCF_042847175_11685

7. Phosphatidylglycerol phosphate phosphatase (periplasm, n-C16:0), EC 3.1.3.27
   H2O + Phosphatidylglycerophosphate (dihexadecanoyl, n-C16:0) → Phosphatidylglycerol (dihexadecanoyl, n-C16:0) + Phosphate  (periplasm)

8. Cardiolipin synthase (periplasmic, n-C16:0)
   2 Phosphatidylglycerol (dihexadecanoyl, n-C16:0) ⇌ Cardiolipin (tetrahexadecanoyl, n-C16:0) + Glycerol  (periplasm)

9. Cardiolipin hydrolase (periplasm, n-C16:0)
   Cardiolipin (tetrahexadecanoyl, n-C16:0) + H2O → H+ + 1,2-dihexadecanoyl-sn-glycerol 3-phosphate + Phosphatidylglycerol (dihexadecanoyl, n-C16:0)  (periplasm)

10. Phosphatidate phosphatase (periplasmic, n-C16:0), EC 3.1.3.4
   H2O + 1,2-dihexadecanoyl-sn-glycerol 3-phosphate → 1,2-Diacyl-sn-glycerol (dihexadecanoyl, n-C16:0) + Phosphate  (periplasm)

11. Sulfite reductase
   5 H+ + 3 Nicotinamide adenine dinucleotide - reduced + Sulfite → 3 H2O + Hydrogen sulfide + 3 Nicotinamide adenine dinucleotide  (cytosol)
   Genes: CLOINNGCF_042847175_17130

Genes: CLOINNGCF_042847175_13960, CLOINNGCF_042847175_11540, CLOINNGCF_042847175_10320, CLOINNGCF_042847175_12295, CLOINNGCF_042847175_01290, CLOINNGCF_042847175_10060, CLOINNGCF_042847175_11685, CLOINNGCF_042847175_15030, CLOINNGCF_042847175_17130

Subsystem: Glycerophospholipid metabolism